One subsystem of AGORA2 Staphylococcus epidermidis VCU117, a genome-scale metabolic model of Staphylococcus epidermidis VCU117, version 2.01: 6 reactions and 5 genes.

1. ATP:1D-Myo-Inositol-1, 3, 4, 6-Tetrakisphosphate 5-Phosphotransferase, EC 2.7.1.140
   ATP + myo-inositol 1,3,4,6-tetrakisphosphate(8-) => ADP + H+ + myo-inositol 1,3,4,5,6-pentakisphosphate(10-)  (cytosol)
   Genes: SEVCU117_RS02860 or WP_001829786.1

2. myo-Inositol-hexakisphosphate 6-phosphohydrolase
   H2O + myo-inositol hexakisphosphate(12-) <=> myo-inositol 1,3,4,5,6-pentakisphosphate(10-) + phosphate  (cytosol)
   Genes: SEVCU117_RS04530

3. Myo-Inositol 1-Phosphatase, EC 3.1.3.25
   H2O + 1D-myo-inositol 1-phosphate(2-) => myo-inositol + phosphate  (cytosol)
   Genes: SEVCU117_RS09140

4. Myo-Inositol 3-Phosphatase, EC 3.1.3.25
   H2O + 1D-myo-inositol 3-phosphate(2-) => myo-inositol + phosphate  (cytosol)
   Genes: SEVCU117_RS09140

5. Myo-Inositol 4-Phosphatase, EC 3.1.3.25
   H2O + 1D-myo-inositol 4-phosphate(2-) => myo-inositol + phosphate  (cytosol)
   Genes: SEVCU117_RS09140

6. ATP:1-phosphatidyl-1D-myo-inositol-4-phosphate 5-phosphotransferase
   ATP + 1-phosphatidyl-1D-myo-inositol 4-phosphate(3-) <=> ADP + H+ + phosphatidylinositol 4,5-bisphosphate  (cytosol)
   Genes: EQW00_RS06565

Genes: SEVCU117_RS02860, WP_001829786.1, SEVCU117_RS09140, SEVCU117_RS04530, EQW00_RS06565

Subsystem: Inositol phosphate metabolism